One subsystem of AGORA2 Aeromonas veronii AER39, a genome-scale metabolic model of Aeromonas veronii AER39, version 2.01: 12 reactions and 19 genes.

1. D-Glutamate hydro-lyase (cyclizing)
   D-Glutamate <-> 5-Oxo-D-proline + H2O  (cytosol)
   Genes: HMPREF1167_RS14280

2. glutamate racemase, EC 5.1.1.3
   D-Glutamate <-> L-glutamate  (cytosol)
   Genes: 1073382.3.3099.peg

3. 4-aminobutyrate transaminase, EC 2.6.1.19
   4-Aminobutanoate + 2-Oxoglutarate <-> L-glutamate + Succinic semialdehyde  (cytosol)
   Genes: HMPREF1167_RS13020

4. ATP:L-glutamate 1-phosphotransferase
   ATP + L-glutamate + H+ <-> ADP + L-Glutamyl 1-phosphate  (cytosol)
   Genes: HMPREF1167_RS05860 or FOB40_RS10270

5. Glutamine Synthetase, EC 6.3.1.2
   ATP + L-glutamate + Ammonium -> ADP + L-glutamine + H+ + phosphate  (cytosol)
   Genes: 1073382.3.3359_18.peg

6. glutaminase, EC 1.4.1.13, 1.4.7.1, 3.5.1.2, 3.5.1.38, 4.3.3.6, 6.3.4.2, 6.3.5.2, 6.3.5.4, 6.3.5.5
   L-glutamine + H2O -> L-glutamate + Ammonium  (cytosol)
   Genes: 1073382.3.1048.peg

7. Glutamate Decarboxylase, EC 4.1.1.15
   L-glutamate + H+ -> 4-Aminobutanoate + CO2  (cytosol)
   Genes: HMPREF1167_RS12355 or HMPREF1167_RS05660 or WP_005334405.1

8. glutamate dehydrogenase (NAD), EC 1.4.1.4
   L-glutamate + H2O + NAD+ -> 2-Oxoglutarate + H+ + NADH + Ammonium  (cytosol)
   Genes: 1073382.3.1765_7.peg

9. L-Glutamate:NADP+ oxidoreductase (transaminating), EC 1.4.1.13
   2 L-glutamate + NADP+ <-> 2-Oxoglutarate + L-glutamine + H+ + NADPH  (cytosol)
   Genes: HMPREF1167_RS10975 and (HMPREF1167_RS10970 or HMPREF1167_RS19055)

10. glutamate synthase (NADH2), EC 1.4.1.13
   2-Oxoglutarate + L-glutamine + H+ + NADH -> 2 L-glutamate + NAD+  (cytosol)
   Genes: 1073382.3.2180_1.peg or 1073382.3.2181_2.peg or 1073382.3.2423_2.peg or 1073382.3.3718_2.peg

11. 1-pyrroline-5-carboxylate dehydrogenase, EC 1.5.1.12
   1-Pyrroline-5-carboxylate + 2 H2O + NAD+ -> L-glutamate + H+ + NADH  (cytosol)
   Genes: HMPREF1167_RS05885

12. 1-pyrroline-5-carboxylate dehydrogenase, EC 1.5.1.12
   L-Glutamate 5-semialdehyde + H2O + NAD+ -> L-glutamate + 2 H+ + NADH  (cytosol)
   Genes: HMPREF1167_RS05885

Genes: HMPREF1167_RS13020, HMPREF1167_RS05860, FOB40_RS10270, 1073382.3.3359_18.peg, HMPREF1167_RS12355, HMPREF1167_RS05660, WP_005334405.1, 1073382.3.1765_7.peg, HMPREF1167_RS14280, 1073382.3.1048.peg, HMPREF1167_RS10975, HMPREF1167_RS10970, HMPREF1167_RS19055, 1073382.3.3099.peg, 1073382.3.2180_1.peg, 1073382.3.2181_2.peg, 1073382.3.2423_2.peg, 1073382.3.3718_2.peg, HMPREF1167_RS05885

Subsystem: Glutamate metabolism